Vitamin B2 metabolism in Bacillus amyloliquefaciens subsp. amyloliquefaciens DC-12
Subsystem of AGORA 1.03 Bacillus amyloliquefaciens subsp. amyloliquefaciens DC-12, a genome-scale metabolic model of Bacillus amyloliquefaciens subsp. amyloliquefaciens DC-12. It holds 12 reactions and 12 genes.

reaction | equation | compartment | EC | gene rule | PMID
3,4-Dihydroxy-2-butanone-4-phosphate synthase | D-ribulose 5-phosphate(2-) => 3,4-dihydroxy-2-butanone 4-phosphate + Formate + H+ | cytosol | 4.1.99.12 | g.207940.CDS.1201 and g.207940.CDS.1201 | -
riboflavin synthase | 4-(1-D-Ribitylamino)-5-aminouracil + 3,4-dihydroxy-2-butanone 4-phosphate => 6,7-Dimethyl-8-(1-D-ribityl)lumazine + 2 H2O + phosphate | cytosol | 2.5.1.78, 2.5.1.9 | g.207940.CDS.1089 | -
riboflavin synthase | 2 6,7-Dimethyl-8-(1-D-ribityl)lumazine => 4-(1-D-Ribitylamino)-5-aminouracil + Riboflavin | cytosol | 2.5.1.9 | g.207940.CDS.1774 | -
flavin reductase (NAD) | H+ + NADH + Riboflavin => NAD+ + Reduced riboflavin | cytosol | 1.5.1.36, 1.5.1.41 | g.207940.CDS.1546 | -
Riboflavin Kinase | ATP + Riboflavin => ADP + FMN + H+ | cytosol | 2.7.1.26 | g.207940.CDS.1642 and g.207940.CDS.1642 | -
FMN Adenylyltransferase | ATP + FMN + H+ => FAD + Diphosphate | cytosol | 2.7.7.2 | g.207940.CDS.1642 and g.207940.CDS.1642 | -
Ferroxidase | 4 Fe2+ + 4 H+ + O2 => 4 Fe3+ + 2 H2O | cytosol | 1.16.3.1 | g.207940.CDS.3791 or g.207940.CDS.2480 | -
GTP cyclohydrolase II | GTP + 3 H2O => 2,5-Diamino-6-hydroxy-4-(5-phosphoribosylamino)-pyrimidine + Formate + 2 H+ + Diphosphate | cytosol | - | g.207940.CDS.1201 | -
diaminohydroxyphosphoribosylaminopyrimidine deaminase | 2,5-Diamino-6-hydroxy-4-(5-phosphoribosylamino)-pyrimidine + H2O + H+ => 5-Amino-6-(5-phosphoribosylamino)uracil + Ammonium | cytosol | - | g.207940.CDS.978 and g.207940.CDS.978 | -
5-amino-6-(5-phosphoribosylamino)uracil reductase | 5-Amino-6-(5-phosphoribosylamino)uracil + H+ + NADPH => 5-Amino-6-(5-phosphoribitylamino)uracil + NADP+ | cytosol | 1.1.1.193 | g.207940.CDS.978 or g.207940.CDS.978 | -
GTP diphosphokinase | ATP + GTP => AMP + Guanosine 3-diphosphate 5-triphosphate + H+ | cytosol | 2.7.6.5 | g.207940.CDS.1119 or (g.207940.CDS.2808 or g.207940.CDS.116) | -
5-Nucleotidase (dTMP) | H2O + NMN => phosphate + N-Ribosylnicotinamide | cytosol | 3.1.3.35, 3.1.3.5, 3.1.3.89 | g.207940.CDS.3446 | -